AGORA2 Enterococcus faecalis CH188: ROS detoxification
Organism: Enterococcus faecalis CH188
3 reactions and 8 genes.

1. Superoxide Dismutase (SPODM), EC 1.15.1.1
   2 proton + 2 superoxide => Hydrogen peroxide + O2  (cytosol)
   Genes: EFNG_RS06985 or WP_002361201.1

2. hydrogen peroxide reductase (thioredoxin) (THIORDXi), EC 1.11.1.7
   Hydrogen peroxide + Reduced thioredoxin => 2 Water + Oxidized thioredoxin  (cytosol)
   Genes: WP_002330914.1 or WP_002363675.1 or EFNG_RS11195 or WP_002380104.1

3. Hydrogen-Peroxide:Hydrogen-Peroxide Oxidoreductase Ec:1.11.1.6 (r0010)
   2 Hydrogen peroxide => 2 Water + O2  (cytosol)
   Genes: (WP_002380311.1 or EFNG_RS11795) or (EFNG_RS11795 or WP_002380311.1)